hydrogen sulfide biosynthesis II (mammalian) in an organism or community that the file does not name
Subsystem of AOryzifermentans (Anna-cell/mimeco), a genome-scale metabolic model of an organism or community that the file does not name. It holds 4 reactions and 2 genes.

- H2O + L-Cysteine -> H+ + NH3 + Pyruvate + H2S in the cytosol. L-Cysteine hydrogen-sulfide-lyase (deaminating; pyruvate-forming) (EC 4.4.1.13, 4.4.1.6, 4.4.1.8), encoded by WP_035351405.1 or WP_089179308.1.
- Homocysteine <-> H+ + H2S + 2-Aminobut-2-enoate in the cytosol. L-homocysteine hydrogen-sulfide-lyase (EC 4.4.1.2), encoded by WP_089179308.1.
- H2O + 2-Aminobut-2-enoate -> NH3 + 2-Oxobutyrate in the cytosol. 2-Aminobut-2-enoate aminohydrolase (spontaneous) (EC 4.4.1.11), encoded by WP_089179308.1.
- H2O + Homocysteine -> H+ + NH3 + 2-Oxobutyrate + H2S in the cytosol. L-homocysteine hydrogen-sulfide-lyase (deaminating; 2-oxobutanoate-forming) (EC 4.4.1.2), encoded by WP_089179308.1.

Genes: WP_035351405.1, WP_089179308.1